iMM1415 (opencobra/m_model_collection): Transport, extracellular (part 3 of 3)
Organism: Mus musculus
486 reactions and 151 genes.
The model file names no subsystems; reactions are grouped by the subsystem or pathway that their identifiers have in BiGG, VMH, KEGG or MetaCyc, so a group may be only a fragment of its pathway.

- Prostaglandin D2 [extracellular] + Bicarbonate [cytosol] ⇌ Bicarbonate [extracellular] + Prostaglandin D2 [cytosol]. Prostaglandin transport via bicarbonate countertransport, encoded by Slco2a1.
- Prostaglandin E1 [extracellular] + Bicarbonate [cytosol] ⇌ Bicarbonate [extracellular] + Prostaglandin E1 [cytosol]. Prostaglandin transport via bicarbonate countertransport, encoded by Slco2a1.
- Prostaglandin E2 [extracellular] + Bicarbonate [cytosol] ⇌ Prostaglandin E2 [cytosol] + Bicarbonate [extracellular]. Prostaglandin transport via bicarbonate countertransport, encoded by Slco4a1 or Slco2a1 or Slco3a1 or Slco1a4.
- Prostaglandin H2 [extracellular] + Bicarbonate [cytosol] ⇌ Bicarbonate [extracellular] + Prostaglandin H2 [cytosol]. Prostaglandin H2 transport, no gene assigned.
- Prostaglandin I2 [extracellular] + Bicarbonate [cytosol] ⇌ Bicarbonate [extracellular] + Prostaglandin I2 [cytosol]. Prostaglandin I2 transport, no gene assigned.
- Prostaglandin E2 [extracellular] ⇌ Prostaglandin E2 [cytosol]. Prostaglandin uniport, encoded by Slc22a2 or Slc22a2 or Slc22a1.
- H2O [cytosol] + Prostaglandin E2 [cytosol] + ATP C10H12N5O13P3 [cytosol] → Phosphate [cytosol] + H+ [cytosol] + ADP C10H12N5O10P2 [cytosol] + Prostaglandin E2 [extracellular]. Prostaglandine E2 transport (ATP-dependent), encoded by Abcc4.
- H2O [cytosol] + ATP C10H12N5O13P3 [cytosol] + Prostaglandin E1 [cytosol] → Phosphate [cytosol] + H+ [cytosol] + ADP C10H12N5O10P2 [cytosol] + Prostaglandin E1 [extracellular]. Prostaglandine E1 transport (ATP-dependent), encoded by Abcc4.
- 2 Chloride [extracellular] + Oxalate [cytosol] → 2 Chloride [cytosol] + Oxalate [extracellular]. Chloride transport via oxalate countertransport (2:1), encoded by Slc26a6 or Slc26a6 or Slc26a6.
- Oxalate [cytosol] + 2 Sulfate [extracellular] → 2 Sulfate [cytosol] + Oxalate [extracellular]. Sulfate transport via oxalate countertransport (2:1), encoded by Slc26a6 or Slc26a6 or Slc26a6.
- Sulfate [extracellular] + 2 Bicarbonate [cytosol] → 2 Bicarbonate [extracellular] + Sulfate [cytosol]. Sulfate transport via bicarbonate countertransport, encoded by Slc26a7 or Slc26a9 or Slc26a2 or Slc26a7 or Slc26a8 or Slc26a11 or Slc26a1 or Slc26a8 or Slc26a1 or Slc26a1 or Slc26a9 or Slc26a3.
- 2 I c [cytosol] + Chloride [extracellular] → 2 I c [extracellular] + Chloride [cytosol]. Chloride transport via iodide countertransport, encoded by Slc26a4.
- I c [extracellular] ⇌ I c [cytosol]. Iodide uniport, encoded by Slc5a8.
- I c [extracellular] + 2 Sodium [extracellular] ⇌ 2 Sodium [cytosol] + I c [cytosol]. Na+ / iodide cotransport, encoded by Slc5a5.
- Hydroxide ion HO [cytosol] + 2 Chloride [extracellular] → 2 Chloride [cytosol] + Hydroxide ion HO [extracellular]. Chloride transport via hydroxide countertransport (2:1), encoded by Slc26a6 or Slc26a6 or Slc26a6.
- 5-Formyltetrahydrofolate [extracellular] + Hydroxide ion HO [cytosol] ⇌ Hydroxide ion HO [extracellular] + 5-Formyltetrahydrofolate [cytosol]. 5-formyltetrahydrofolate transport via anion exchange, encoded by Slc19a1 or Slc19a1.
- Hydroxide ion HO [cytosol] + 5-Methyltetrahydrofolate [extracellular] ⇌ 5-Methyltetrahydrofolate [cytosol] + Hydroxide ion HO [extracellular]. 5-methyltetrahydrofolate transport via anion exchange, encoded by Slc19a1 or Slc19a1.
- Folate [extracellular] + Hydroxide ion HO [cytosol] ⇌ Hydroxide ion HO [extracellular] + Folate [cytosol]. Folate transport via anion exchange, encoded by Slc19a1 or Slc19a1.
- 5,6,7,8-Tetrahydrofolate [extracellular] + Hydroxide ion HO [cytosol] ⇌ Hydroxide ion HO [extracellular] + 5,6,7,8-Tetrahydrofolate [cytosol]. Tetrahydrofolate transport via anion exchange, encoded by Slc19a1 or Slc19a1.
- Hydroxide ion HO [cytosol] + Thiamin monophosphate [extracellular] ⇌ Thiamin monophosphate [cytosol] + Hydroxide ion HO [extracellular]. Thiamine monophosphate transport in via anion antiport, encoded by Slc19a1 or Slc19a1.
- Thiamin triphosphate C12H16N4O10P3S [cytosol] + 3 Hydroxide ion HO [extracellular] → 3 Hydroxide ion HO [cytosol] + Thiamin triphosphate C12H16N4O10P3S [extracellular]. Thiamine triphosphate transport in via anion antiport, encoded by Slc19a1 or Slc19a1.
- Chloride [extracellular] + Sodium [extracellular] → Sodium [cytosol] + Chloride [cytosol]. Na+-Cl- cotransport, encoded by Slc12a3.
- Potassium [cytosol] + D-Aspartate [extracellular] + H+ [extracellular] + 3 Sodium [extracellular] → 3 Sodium [cytosol] + D-Aspartate [cytosol] + H+ [cytosol] + Potassium [extracellular]. D-aspartate transport via Na, H symport and K antiport, encoded by Slc1a6 or Slc1a1 or Slc1a3 or Slc1a2 or Slc1a7.
- H2O [cytosol] + Potassium [extracellular] + ATP C10H12N5O13P3 [cytosol] → ADP C10H12N5O10P2 [cytosol] + Phosphate [cytosol] + Potassium [cytosol] + H+ [extracellular]. H+/K+ gastric/non-gastric P-ATPase and ABC ATPase (EC 3.6.3.10, 3.6.3.12), encoded by Atp4a and Atp4b.
- L-Aspartate [extracellular] + Potassium [cytosol] + H+ [extracellular] + 3 Sodium [extracellular] → 3 Sodium [cytosol] + Potassium [extracellular] + H+ [cytosol] + L-Aspartate [cytosol]. L-aspartate transport via Na, H symport and K antiport, encoded by Slc1a6 or Slc1a1 or Slc1a3 or Slc1a2 or Slc1a7.
- Calcium [extracellular] + Potassium [extracellular] + 4 Sodium [cytosol] ⇌ 4 Sodium [extracellular] + Potassium [cytosol] + Calcium [cytosol]. Na+/Ca2+-K+ exchange, encoded by Slc24a4 or Slc24a3 or Slc24a1 or Slc24a4 or Slc24a2 or Slc24a4.
- H2O [cytosol] + ATP C10H12N5O13P3 [cytosol] + 2 Calcium [cytosol] → Phosphate [cytosol] + ADP C10H12N5O10P2 [cytosol] + H+ [extracellular] + 2 Calcium [extracellular]. CAATPS, encoded by Atp2b3 or Atp2b2 or Atp2b1 or Atp2b4.
- 3 Sodium [extracellular] + Calcium [cytosol] ⇌ Calcium [extracellular] + 3 Sodium [cytosol]. Calcium / sodium antiporter (1:3), reversible, encoded by Slc8a3 or Slc8a3 or Slc8a3 or Slc8a1 or Slc8a3 or Slc8a3 or Slc8a2 or Slc8a3.
- Calcium [extracellular] + 4 Sodium [cytosol] + Ammonium [extracellular] ⇌ Ammonium [cytosol] + Calcium [cytosol] + 4 Sodium [extracellular]. Na+/Ca2+-NH4+ exchange, encoded by Slc24a1 or Slc24a2.
- Potassium [cytosol] + H+ [extracellular] + L-Glutamate [extracellular] + 3 Sodium [extracellular] → L-Glutamate [cytosol] + 3 Sodium [cytosol] + Potassium [extracellular] + H+ [cytosol]. Glutamate transport via Na, H symport and K antiport, encoded by Slc1a6 or Slc1a1 or Slc1a3 or Slc1a2 or Slc1a7.
- L-Glutamate [cytosol] + Lcystin [extracellular] → Lcystin [cytosol] + L-Glutamate [extracellular]. L-cystine/L-glutamate exchanger, encoded by Slc7a11 and Slc3a2.
- H+ [extracellular] + 4-Aminobutanoate [extracellular] ⇌ 4-Aminobutanoate [cytosol] + H+ [cytosol]. 4 aminobutyrate reversible transport in via proton symport, encoded by Slc36a1.
- H2O [cytosol] + 3 4-Aminobutanoate [cytosol] + ATP C10H12N5O13P3 [cytosol] → Phosphate [cytosol] + H+ [cytosol] + ADP C10H12N5O10P2 [cytosol] + 3 4-Aminobutanoate [extracellular]. GABA secretion via secretory vesicle (ATP driven), encoded by Slc32a1.
- Adrenic acid [extracellular] ⇌ Adrenic acid [cytosol]. Fatty acid transport via diffusion, no gene assigned.
- Sodium [cytosol] + Adrenic acid [cytosol] ⇌ Sodium [extracellular] + Adrenic acid [extracellular]. Fatty acid electroneutral transport, encoded by Slc27a5 or Slc27a2.
- L-Alanine [extracellular] + L-Asparagine [cytosol] + Sodium [extracellular] → Sodium [cytosol] + L-Alanine [cytosol] + L-Asparagine [extracellular]. L-alanine/L-asparagine Na-dependent exchange (Ala-L in), encoded by Slc1a5.
- L-Alanine [extracellular] + L-Glutamine [cytosol] ⇌ L-Glutamine [extracellular] + L-Alanine [cytosol]. L-alanine/glutamine reversible exchange, encoded by Slc3a2 and Slc7a10.
- L-Alanine [extracellular] + Glycine [cytosol] ⇌ Glycine [extracellular] + L-Alanine [cytosol]. L-alanine/glycine reversible exchange, encoded by Slc7a10 and Slc3a2.
- L-Alanine [extracellular] + H+ [extracellular] ⇌ H+ [cytosol] + L-Alanine [cytosol]. L alanine reversible transport via proton symport, encoded by Slc36a1.
- L-Alanine [extracellular] + H+ [cytosol] + 2 Sodium [extracellular] ⇌ 2 Sodium [cytosol] + H+ [extracellular] + L-Alanine [cytosol]. Alanine transport (Na, H coupled), encoded by Slc38a5 or Slc38a3.
- L-Alanine [cytosol] + L-Asparagine [extracellular] + Sodium [extracellular] → L-Alanine [extracellular] + Sodium [cytosol] + L-Asparagine [cytosol]. L-alanine/L-asparagine Na-dependent exchange (Asn-L in), encoded by Slc1a5.
- L-Alanine [extracellular] + L-Cysteine [cytosol] + Sodium [extracellular] → Sodium [cytosol] + L-Cysteine [extracellular] + L-Alanine [cytosol]. L-alanine/L-cysteine Na-dependent exchange (Ala-L in), encoded by Slc1a4 or Slc1a5.
- L-Cysteine [extracellular] + L-Alanine [cytosol] + Sodium [extracellular] → L-Alanine [extracellular] + Sodium [cytosol] + L-Cysteine [cytosol]. L-alanine/L-cysteine Na-dependent exchange (Cys-L in), encoded by Slc1a4 or Slc1a5.
- L-Alanine [extracellular] + L-Glutamine [cytosol] + Sodium [extracellular] → Sodium [cytosol] + L-Glutamine [extracellular] + L-Alanine [cytosol]. L-alanine/L-glutamine Na-dependent exchange (Ala-L in), encoded by Slc1a5.
- L-Glutamine [extracellular] + L-Alanine [cytosol] + Sodium [extracellular] → L-Alanine [extracellular] + Sodium [cytosol] + L-Glutamine [cytosol]. L-alanine/L-glutamine Na-dependent exchange (Gln-L in), encoded by Slc1a5.
- L-Alanine [extracellular] + L-Serine [cytosol] + Sodium [extracellular] → Sodium [cytosol] + L-Alanine [cytosol] + L-Serine [extracellular]. L-alanine/L-serine Na-dependent exchange (Ala-L in), encoded by Slc1a4 or Slc1a5.
- L-Alanine [cytosol] + L-Serine [extracellular] + Sodium [extracellular] → L-Alanine [extracellular] + Sodium [cytosol] + L-Serine [cytosol]. L-alanine/L-serine Na-dependent exchange (Ser-L in), encoded by Slc1a4 or Slc1a5.
- L-Alanine [extracellular] + L-Threonine [cytosol] + Sodium [extracellular] → Sodium [cytosol] + L-Alanine [cytosol] + L-Threonine [extracellular]. L-alanine/L-threonine Na-dependent exchange (Ala-L in), encoded by Slc1a4 or Slc1a5.
- L-Alanine [cytosol] + L-Threonine [extracellular] + Sodium [extracellular] → L-Alanine [extracellular] + L-Threonine [cytosol] + Sodium [cytosol]. L-alanine/L-threonine Na-dependent exchange (Thr-L in), encoded by Slc1a4 or Slc1a5.
- L-Alanine [extracellular] + Sodium [extracellular] → Sodium [cytosol] + L-Alanine [cytosol]. Alanine-Sodium symporter, encoded by Slc38a2 or Slc7a2 or Slc6a14 or Slc7a1 or Slc38a1 or Slc38a4 or Slc7a3.
- L-Threonine [cytosol] + L-Asparagine [extracellular] + Sodium [extracellular] → L-Asparagine [cytosol] + Sodium [cytosol] + L-Threonine [extracellular]. L-threonine/L-asparagine Na-dependent exchange (Asn-L in), encoded by Slc1a5.
- H+ [cytosol] + L-Asparagine [extracellular] + 2 Sodium [extracellular] ⇌ L-Asparagine [cytosol] + 2 Sodium [cytosol] + H+ [extracellular]. Asparagine transport (Na, H coupled), encoded by Slc38a5 or Slc38a3.
- L-Asparagine [cytosol] + L-Cysteine [extracellular] + Sodium [extracellular] → Sodium [cytosol] + L-Cysteine [cytosol] + L-Asparagine [extracellular]. L-cysteine/L-asparagine Na-dependent exchange (Cys-L in), encoded by Slc1a5.
- L-Cysteine [cytosol] + L-Asparagine [extracellular] + Sodium [extracellular] → L-Asparagine [cytosol] + Sodium [cytosol] + L-Cysteine [extracellular]. L-cysteine/L-asparagine Na-dependent exchange (Asn-L in), encoded by Slc1a5.
- L-Asparagine [cytosol] + L-Glutamine [extracellular] + Sodium [extracellular] → Sodium [cytosol] + L-Glutamine [cytosol] + L-Asparagine [extracellular]. L-glutamine/L-asparagine Na-dependent exchange (Gln-L in), encoded by Slc1a5.
- L-Glutamine [cytosol] + L-Asparagine [extracellular] + Sodium [extracellular] → L-Asparagine [cytosol] + Sodium [cytosol] + L-Glutamine [extracellular]. L-glutamine/L-asparagine Na-dependent exchange (Asn-L in), encoded by Slc1a5.
- L-Asparagine [cytosol] + L-Serine [extracellular] + Sodium [extracellular] → L-Serine [cytosol] + Sodium [cytosol] + L-Asparagine [extracellular]. L-serine/L-asparagine Na-dependent exchange (Ser-L in), encoded by Slc1a5.
- L-Serine [cytosol] + L-Asparagine [extracellular] + Sodium [extracellular] → L-Asparagine [cytosol] + Sodium [cytosol] + L-Serine [extracellular]. L-serine/L-asparagine Na-dependent exchange (Asn-L in), encoded by Slc1a5.
- L-Asparagine [cytosol] + L-Threonine [extracellular] + Sodium [extracellular] → L-Threonine [cytosol] + Sodium [cytosol] + L-Asparagine [extracellular]. L-threonine/L-asparagine Na-dependent exchange (Thr-L in), encoded by Slc1a5.
- L-Asparagine [extracellular] + Sodium [extracellular] → L-Asparagine [cytosol] + Sodium [cytosol]. L-asparagine transport in via sodium symport, encoded by Slc38a1 or Slc6a14 or Slc38a2 or Slc38a4.
- L-Threonine [cytosol] + L-Cysteine [extracellular] + Sodium [extracellular] → Sodium [cytosol] + L-Cysteine [cytosol] + L-Threonine [extracellular]. L-cysteine/L-threonine Na-dependent exchange (Cys-L in), encoded by Slc1a4 or Slc1a5.
- L-Glutamine [cytosol] + L-Cysteine [extracellular] ⇌ L-Cysteine [cytosol] + L-Glutamine [extracellular]. L-cysteine/L-glutamine reversible exchanger, encoded by Slc3a2 and Slc7a10.
- Glycine [extracellular] + L-Cysteine [cytosol] → L-Cysteine [extracellular] + Glycine [cytosol]. L-cysteine/glycine exchanger, encoded by (Slc3a2 and Slc7a8) or (Slc3a2 and Slc7a8).
- L-Glutamine [cytosol] + L-Cysteine [extracellular] + Sodium [extracellular] → Sodium [cytosol] + L-Cysteine [cytosol] + L-Glutamine [extracellular]. L-cysteine/L-glutamine Na-dependent exchange (Cys-L in), encoded by Slc1a5.
- L-Cysteine [extracellular] ⇌ L-Cysteine [cytosol]. L-cysteine transport via diffusion (extracellular to cytosol), encoded by Slc43a2.
- L-Glutamine [extracellular] + L-Cysteine [cytosol] + Sodium [extracellular] → Sodium [cytosol] + L-Glutamine [cytosol] + L-Cysteine [extracellular]. L-cysteine/L-glutamine Na-dependent exchange (Gln-L in), encoded by Slc1a5.
- L-Serine [cytosol] + L-Cysteine [extracellular] + Sodium [extracellular] → Sodium [cytosol] + L-Cysteine [cytosol] + L-Serine [extracellular]. L-serine/L-cysteine Na-dependent exchange (Cys-L in), encoded by Slc1a4 or Slc1a5.
- L-Cysteine [cytosol] + L-Serine [extracellular] + Sodium [extracellular] → L-Serine [cytosol] + Sodium [cytosol] + L-Cysteine [extracellular]. L-serine/L-cysteine Na-dependent exchange (Ser-L in), encoded by Slc1a4 or Slc1a5.
- L-Cysteine [extracellular] + Sodium [extracellular] → Sodium [cytosol] + L-Cysteine [cytosol]. L-cysteine reversible transport via sodium symport, encoded by Slc6a14.
- L-Cysteine [cytosol] + L-Threonine [extracellular] + Sodium [extracellular] → L-Threonine [cytosol] + Sodium [cytosol] + L-Cysteine [extracellular]. L-cysteine/L-threonine Na-dependent exchange (Thr-L in), encoded by Slc1a4 or Slc1a5.
- L-Threonine [cytosol] + L-Glutamine [extracellular] + Sodium [extracellular] → Sodium [cytosol] + L-Glutamine [cytosol] + L-Threonine [extracellular]. L-threonine/L-glutamine Na-dependent exchange (Gln-L in), encoded by Slc1a5.
- D-Alanine [extracellular] + L-Glutamine [cytosol] ⇌ L-Glutamine [extracellular] + D-Alanine [cytosol]. L-alanine/glutamine reversible exchange, encoded by Slc7a10 and Slc3a2.
- D-Alanine [extracellular] + Glycine [cytosol] ⇌ Glycine [extracellular] + D-Alanine [cytosol]. D-alanine/glycine reversible exchange, encoded by Slc7a10 and Slc3a2.
- Glycine [extracellular] + H+ [extracellular] ⇌ H+ [cytosol] + Glycine [cytosol]. Glycine reversible transport via proton symport, encoded by Slc36a1.
- H2O [cytosol] + ATP C10H12N5O13P3 [cytosol] + 3 Glycine [cytosol] → Phosphate [cytosol] + H+ [cytosol] + ADP C10H12N5O10P2 [cytosol] + 3 Glycine [extracellular]. Glycine secretion via secretory vesicle (ATP driven), encoded by Slc32a1.
- Glycine [extracellular] + Sodium [extracellular] → Sodium [cytosol] + Glycine [cytosol]. Glycine transport via sodium symport, encoded by Slc38a1 or Slc6a14 or Slc38a2 or Slc38a4.
- D-Serine [extracellular] + Glycine [cytosol] ⇌ D-Serine [cytosol] + Glycine [extracellular]. D-Serine/Glycine reversible exchange, encoded by Slc7a10 and Slc3a2.
- L-Serine [extracellular] + Glycine [cytosol] ⇌ L-Serine [cytosol] + Glycine [extracellular]. L-Serine/Glycine reversible exchange, encoded by Slc7a10 and Slc3a2.
- L-Threonine [extracellular] + Glycine [cytosol] ⇌ L-Threonine [cytosol] + Glycine [extracellular]. L-threonine/glycine reversible exchange, encoded by Slc7a10 and Slc3a2.
- L-Threonine [cytosol] + L-Serine [extracellular] + Sodium [extracellular] → L-Serine [cytosol] + Sodium [cytosol] + L-Threonine [extracellular]. L-serine/L-threonine Na-dependent exchange (Ser-L in), encoded by Slc1a4 or Slc1a5.
- L-Serine [cytosol] + Lcystin [extracellular] → Lcystin [cytosol] + L-Serine [extracellular]. L-cystine/glycine exchanger (cystine in), encoded by Slc3a1 and Slc7a9.
- L-Glutamine [cytosol] + L-Serine [extracellular] + Sodium [extracellular] → L-Serine [cytosol] + Sodium [cytosol] + L-Glutamine [extracellular]. L-serine/L-glutamine Na-dependent exchange (Ser-L in), encoded by Slc1a5.
- L-Serine [cytosol] + L-Glutamine [extracellular] + Sodium [extracellular] → Sodium [cytosol] + L-Glutamine [cytosol] + L-Serine [extracellular]. L-serine/L-glutamine Na-dependent exchange (Gln-L in), encoded by Slc1a5.
- L-Glutamine [extracellular] + H+ [cytosol] + 2 Sodium [extracellular] ⇌ 2 Sodium [cytosol] + H+ [extracellular] + L-Glutamine [cytosol]. Glutamine transport (Na, H coupled), encoded by Slc38a5 or Slc38a3.
- L-Glutamine [cytosol] + D-Serine [extracellular] ⇌ D-Serine [cytosol] + L-Glutamine [extracellular]. D-Serine/Glutamine reversible exchange, encoded by Slc7a10 and Slc3a2.
- L-Glutamine [extracellular] + Sodium [extracellular] → Sodium [cytosol] + L-Glutamine [cytosol]. L-glutamine reversible transport via sodium symport, encoded by Slc38a1 or Slc6a14 or Slc38a2 or Slc38a4.
- L-Glutamine [cytosol] + L-Serine [extracellular] ⇌ L-Serine [cytosol] + L-Glutamine [extracellular]. L-Serine/Glutamine reversible exchange, encoded by Slc7a10 and Slc3a2.
- L-Glutamine [cytosol] + L-Threonine [extracellular] ⇌ L-Threonine [cytosol] + L-Glutamine [extracellular]. L-threonine/glycine reversible exchange, encoded by Slc7a10 and Slc3a2.
- H+ [cytosol] + L-Serine [extracellular] + 2 Sodium [extracellular] ⇌ L-Serine [cytosol] + 2 Sodium [cytosol] + H+ [extracellular]. Serine transport (Na, H coupled), encoded by Slc38a5.
- L-Serine [cytosol] + L-Threonine [extracellular] + Sodium [extracellular] → L-Threonine [cytosol] + Sodium [cytosol] + L-Serine [extracellular]. L-serine/L-threonine Na-dependent exchange (Thr-L in), encoded by Slc1a4 or Slc1a5.
- L-Serine [extracellular] + L-Lysine [cytosol] + Sodium [extracellular] → L-Lysine [extracellular] + Sodium [cytosol] + L-Serine [cytosol]. Serine/Lysine Na-dependent exchange (Ser in), encoded by Slc7a7 and Slc3a1.
- L-Lysine [extracellular] + Sodium [extracellular] → Sodium [cytosol] + L-Lysine [cytosol]. L-lysine transport in via sodium symport, encoded by Slc6a14 or Slc22a5.
- L-Arginine [extracellular] + L-Lysine [cytosol] → L-Lysine [extracellular] + L-Arginine [cytosol]. Arginine/Lysine exchanger (Arg in), encoded by Slc7a6 and Slc3a2.
- L-Serine [extracellular] + Sodium [extracellular] → L-Serine [cytosol] + Sodium [cytosol]. L-serine via sodium symport, encoded by Slc38a1 or Slc6a14 or Slc38a2 or Slc38a4.
- L-Glutamine [cytosol] + L-Threonine [extracellular] + Sodium [extracellular] → L-Threonine [cytosol] + Sodium [cytosol] + L-Glutamine [extracellular]. L-threonine/L-glutamine Na-dependent exchange (Thr-L in), encoded by Slc1a5.
- L-Threonine [extracellular] + Sodium [extracellular] → L-Threonine [cytosol] + Sodium [cytosol]. L-threonine  via sodium symport, encoded by Slc6a14 or Slc38a1 or Slc38a2.
- Arachidonic acid [extracellular] ⇌ Arachidonic acid [cytosol]. Fatty acid transport via diffusion, no gene assigned.
- Sodium [cytosol] + Arachidonic acid [cytosol] ⇌ Arachidonic acid [extracellular] + Sodium [extracellular]. Fatty acid electroneutral transport, encoded by Slc27a5.
- Arachidic acid [extracellular] ⇌ Arachidic acid [cytosol]. Fatty acid transport via diffusion, no gene assigned.
- Sodium [cytosol] + Arachidic acid [cytosol] ⇌ Arachidic acid [extracellular] + Sodium [extracellular]. Fatty acid electroneutral transport, encoded by Slc27a5.
- Cholate c [extracellular] + 2 Sodium [extracellular] → 2 Sodium [cytosol] + Cholate c [cytosol]. Cholate transport via sodium cotransport, encoded by Slc10a1 or Slc10a2.
- H2O [cytosol] + ATP C10H12N5O13P3 [cytosol] + Cholate c [cytosol] → Phosphate [cytosol] + H+ [cytosol] + ADP C10H12N5O10P2 [cytosol] + Cholate c [extracellular]. ABC bile acid transporter, encoded by Abcc3 or Abcb11 or Abcc3 or Abcc3.
- L-Carnitine [extracellular] ⇌ L-Carnitine [cytosol]. L carnitine reversible transport, encoded by Slc22a5.
- L-Carnitine [cytosol] + H+ [extracellular] → H+ [cytosol] + L-Carnitine [extracellular]. L-carnitine outward transport (H+ antiport), encoded by Slc22a4.
- L-Carnitine [extracellular] + Sodium [extracellular] → Sodium [cytosol] + L-Carnitine [cytosol]. L-carnitine inward transport by Na+ symport, encoded by Slc22a5.
- Cervonic acid, C22:6 n-3 [extracellular] ⇌ Cervonic acid, C22:6 n-3 [cytosol]. Fatty acid transport via diffusion, no gene assigned.
- Cervonic acid, C22:6 n-3 [cytosol] + Sodium [cytosol] ⇌ Cervonic acid, C22:6 n-3 [extracellular] + Sodium [extracellular]. Fatty acid electroneutral transport, encoded by Slc27a5 or Slc27a2.
- 3 Dopamine [cytosol] + 2 H2O [cytosol] + 2 ATP C10H12N5O13P3 [cytosol] → 2 Phosphate [cytosol] + 2 H+ [cytosol] + 2 ADP C10H12N5O10P2 [cytosol] + 3 Dopamine [extracellular]. Dopamine secretion via secretory vesicle (ATP driven), encoded by Slc18a1 or Slc18a2.
- Dopamine [extracellular] ⇌ Dopamine [cytosol]. Dopamine uniport, encoded by Slc22a3 or Slc22a2 or Slc22a2.
- Sodium [cytosol] + Hexadecanoate (n-C16:0) [cytosol] ⇌ Hexadecanoate (n-C16:0) [extracellular] + Sodium [extracellular]. Fatty acid electroneutral transport, encoded by Slc27a1 or Slc27a4 or Slc27a1 or Slc27a3.
- Hexadecanoate (n-C16:0) [extracellular] ⇌ Hexadecanoate (n-C16:0) [cytosol]. HDCAtr, no gene assigned.
- Sodium [cytosol] + Octadecenoate (n-C18:1) [cytosol] ⇌ Octadecenoate (n-C18:1) [extracellular] + Sodium [extracellular]. Fatty acid electroneutral transport, encoded by Slc27a1 or Slc27a1.
- Octadecenoate (n-C18:1) [extracellular] ⇌ Octadecenoate (n-C18:1) [cytosol]. OCDCEAtr, no gene assigned.
- Octadecanoate (n-C18:0) [cytosol] + Sodium [cytosol] ⇌ Octadecanoate (n-C18:0) [extracellular] + Sodium [extracellular]. Fatty acid electroneutral transport, encoded by Slc27a1 or Slc27a1.
- Octadecanoate (n-C18:0) [extracellular] ⇌ Octadecanoate (n-C18:0) [cytosol]. OCDCAtr, no gene assigned.
- Sodium [cytosol] + Lignoceric acid [cytosol] ⇌ Lignoceric acid [extracellular] + Sodium [extracellular]. Fatty acid electroneutral transport, encoded by Slc27a5 or Slc27a2.
- Lignoceric acid [extracellular] ⇌ Lignoceric acid [cytosol]. Fatty acid transport via diffusion, no gene assigned.
- Sodium [cytosol] + Nervonic acid [cytosol] ⇌ Nervonic acid [extracellular] + Sodium [extracellular]. Fatty acid electroneutral transport, encoded by Slc27a5 or Slc27a2.
- Nervonic acid [extracellular] ⇌ Nervonic acid [cytosol]. Fatty acid transport via diffusion, no gene assigned.
- Glycocholate [extracellular] + 2 Sodium [extracellular] → Glycocholate [cytosol] + 2 Sodium [cytosol]. Glycocholate transport via sodium cotransport, encoded by Slc10a1 or Slc10a2.
- H2O [cytosol] + Glycocholate [cytosol] + ATP C10H12N5O13P3 [cytosol] → Phosphate [cytosol] + H+ [cytosol] + ADP C10H12N5O10P2 [cytosol] + Glycocholate [extracellular]. ABC bile acid transporter, encoded by Abcc3 or Abcb11 or Abcc3 or Abcc3.
- Glycocholate [extracellular] ⇌ Glycocholate [cytosol]. Bile acid intracellular transport, no gene assigned.
- 2 H2O [cytosol] + 3 Histamine extracellular [cytosol] + 2 ATP C10H12N5O13P3 [cytosol] → 2 ADP C10H12N5O10P2 [cytosol] + 2 Phosphate [cytosol] + 2 H+ [cytosol] + 3 Histamine extracellular [extracellular]. Histamine secretion via secretory vesicle (ATP driven), encoded by Slc18a1 or Slc18a2.
- Histamine extracellular [extracellular] ⇌ Histamine extracellular [cytosol]. Histamine uniport, encoded by Slc22a3 or Slc22a2 or Slc22a2.
- L-Leucine [extracellular] + Sodium [extracellular] → L-Leucine [cytosol] + Sodium [cytosol]. L-leucine transport in via sodium symport, encoded by Slc38a1 or Slc7a3 or Slc3a2 or Slc7a2 or Slc7a1 or Slc6a14 or Slc38a4.
- L-Leucine [extracellular] ⇌ L-Leucine [cytosol]. L-leucine transport via diffusion, encoded by Slc43a1 or Slc43a2.
- L-Leucine [cytosol] + L-Methionine [extracellular] → L-Methionine [cytosol] + L-Leucine [extracellular]. Methionine/Leucine exchange (Met in), encoded by Slc3a2 and Slc7a5.
- 2 H2O [cytosol] + 3 Norepinephrine [cytosol] + 2 ATP C10H12N5O13P3 [cytosol] → 3 Norepinephrine [extracellular] + 2 Phosphate [cytosol] + 2 H+ [cytosol] + 2 ADP C10H12N5O10P2 [cytosol]. Noradrenaline secretion via secretory vesicle (ATP driven), encoded by Slc18a1 or Slc18a2.
- Norepinephrine [extracellular] ⇌ Norepinephrine [cytosol]. Norepinephrine uniport, encoded by Slc22a3 or Slc22a2 or Slc22a2.
- 2 Sodium [extracellular] + Taurocholic acid C26H45NO7S [extracellular] → Taurocholic acid C26H45NO7S [cytosol] + 2 Sodium [cytosol]. Taurocholate transport via sodium cotransport, encoded by Slc10a1 or Slc10a2.
- H2O [cytosol] + Taurocholic acid C26H45NO7S [cytosol] + ATP C10H12N5O13P3 [cytosol] → Phosphate [cytosol] + H+ [cytosol] + ADP C10H12N5O10P2 [cytosol] + Taurocholic acid C26H45NO7S [extracellular]. ABC bile acid transporter, encoded by Abcc3 or Abcb11 or Abcc3 or Abcc3.
- Taurocholic acid C26H45NO7S [extracellular] ⇌ Taurocholic acid C26H45NO7S [cytosol]. Bile acid intracellular transport, no gene assigned.
- Calciol; (+)-Vitamin D3 [cytosol] → Calciol; (+)-Vitamin D3 [extracellular]. Vitamin D3 release, no gene assigned.
- Calciol; (+)-Vitamin D3 [extracellular] → Calciol; (+)-Vitamin D3 [cytosol]. Vitamin D3 uptake, no gene assigned.